A KEGG organism pathway
Organism: Tissierella sp. MB52-C2 (Prokaryotes > Bacteria > other Bacillota > Tissierella)
Genes are placed on KEGG's reference pathway by orthology. The organism may not use every step.

Reaction sequence 1:
(1) UMP <=> UDP. ATP + UMP <=> ADP + UDP (R00158, EC 2.7.4.22). Catalysed by uridylate kinase: pyrH (RBU61_07915).
(2) UDP <=> UTP. ATP + UDP <=> ADP + UTP (R00156, EC 2.7.4.6). Catalysed by nucleoside-diphosphate kinase: ndk (RBU61_02375).
(3) UTP => CTP. ATP + UTP + Ammonia <=> ADP + Orthophosphate + CTP (R00571, EC 6.3.4.2). Catalysed by CTP synthase: RBU61_15255. Alternatively: ATP + UTP + L-Glutamine + H2O <=> ADP + Orthophosphate + CTP + L-Glutamate (R00573, EC 6.3.4.2). Catalysed by CTP synthase: RBU61_15255.
(4) CTP <=> CDP. ATP + CDP <=> ADP + CTP (R00570, EC 2.7.4.6). Catalysed by nucleoside-diphosphate kinase: ndk.

Reaction sequence 2:
(1) ADP => dADP. dADP + Thioredoxin disulfide + H2O <=> Thioredoxin + ADP (R02017, EC 1.17.4.1). Catalysed by ribonucleoside-diphosphate reductase alpha chain: RBU61_01140.
(2) dADP <=> dATP. ATP + dADP <=> ADP + dATP (R01137, EC 2.7.4.6). Catalysed by nucleoside-diphosphate kinase: ndk.
(3) New starting compound: GDP => dGDP. dGDP + Thioredoxin disulfide + H2O <=> GDP + Thioredoxin (R02019, EC 1.17.4.1). Catalysed by ribonucleoside-diphosphate reductase alpha chain: RBU61_01140.
(4) dGDP <=> dGTP. ATP + dGDP <=> ADP + dGTP (R01857, EC 2.7.4.6). Catalysed by nucleoside-diphosphate kinase: ndk.
(5) New starting compound: CDP => dCDP. dCDP + Thioredoxin disulfide + H2O <=> Thioredoxin + CDP (R02024, EC 1.17.4.1). Catalysed by ribonucleoside-diphosphate reductase alpha chain: RBU61_01140.
(6) dCDP <=> dCTP. ATP + dCDP <=> ADP + dCTP (R02326, EC 2.7.4.6). Catalysed by nucleoside-diphosphate kinase: ndk.
(7) New starting compound: UDP <=> dUDP. dUDP + Thioredoxin disulfide + H2O <=> Thioredoxin + UDP (R02018, EC 1.17.4.1). Catalysed by ribonucleoside-diphosphate reductase alpha chain: RBU61_01140.
(8) dUDP <=> dUTP. ATP + dUDP <=> ADP + dUTP (R02331, EC 2.7.4.6). Catalysed by nucleoside-diphosphate kinase: ndk.

Reaction sequence 3:
(1) UDP <=> dUDP. Reaction R02018 (RBU61_01140), as in step 7 of reaction sequence 2.
(2) dUDP <=> dUTP. Reaction R02331 (ndk), as in step 8 of reaction sequence 2.
(3) dUTP => dUMP. dUTP + H2O <=> dUMP + Diphosphate (R02100, EC 3.6.1.23). Catalysed by dUTP diphosphatase: RBU61_07740.
(4) dUMP => dTMP. 5,10-Methylenetetrahydrofolate + dUMP + NADPH + H+ <=> Tetrahydrofolate + dTMP + NADP+ (R06613, EC 2.1.1.148). Catalysed by thymidylate synthase (FAD): thyX (RBU61_02475).
(5) dTMP => dTDP. ATP + dTMP <=> ADP + dTDP (R02094, EC 2.7.4.9). Catalysed by dTMP kinase: tmk (RBU61_15950).
(6) dTDP <=> dTTP. ATP + dTDP <=> ADP + dTTP (R02093, EC 2.7.4.6). Catalysed by nucleoside-diphosphate kinase: ndk.

Reaction sequence 4 (genes listed for only part of it):
(1) AMP => IMP. Reaction R00181. No gene is listed for this step.
(2) IMP => Inosine. IMP + H2O <=> Inosine + Orthophosphate (R01126, EC 3.1.3.5). Catalysed by 5'/3'-nucleotidase: surE (RBU61_17820); 5'-nucleotidase / UDP-sugar diphosphatase: RBU61_15395, RBU61_16270.
(3) From the substrate of step 1: AMP => Adenosine. AMP + H2O <=> Adenosine + Orthophosphate (R00183, EC 3.1.3.5). Catalysed by 5'/3'-nucleotidase: surE; 5'-nucleotidase / UDP-sugar diphosphatase: RBU61_15395, RBU61_16270.
(4) Adenosine => Inosine. Adenosine + H2O <=> Inosine + Ammonia (R01560, EC 3.5.4.4). Catalysed by purine-nucleoside/S-methyl-5'-thioadenosine phosphorylase / adenosine deaminase: pgeF (RBU61_10290).
(5) Inosine <=> Hypoxanthine. Inosine + Orthophosphate <=> Hypoxanthine + alpha-D-Ribose 1-phosphate (R01863, EC 2.4.2.1). Catalysed by purine-nucleoside phosphorylase: RBU61_07365; purine-nucleoside/S-methyl-5'-thioadenosine phosphorylase / adenosine deaminase: pgeF.
(6) Hypoxanthine => Xanthine. Reaction R01768 or R01769. No gene is listed for this step.
(7) Xanthine => Urate. Reaction R02103 or R02107. No gene is listed for this step.

Reaction sequence 5 (genes listed for only part of it):
(1) IMP => Xanthosine 5'-phosphate. IMP + NAD+ + H2O <=> Xanthosine 5'-phosphate + NADH + H+ (R01130, EC 1.1.1.205). Catalysed by IMP dehydrogenase: guaB (RBU61_14340).
(2) Xanthosine 5'-phosphate => GMP. Reaction R01230 or R01231. No gene is listed for this step.
(3) GMP <=> GDP. ATP + GMP <=> ADP + GDP (R00332, EC 2.7.4.8). Catalysed by guanylate kinase: gmk (RBU61_08775).
(4) GDP <=> GTP. ATP + GDP <=> ADP + GTP (R00330, EC 2.7.4.6). Catalysed by nucleoside-diphosphate kinase: ndk.

Reaction sequence 6 (genes listed for only part of it):
(1) GMP => Guanosine. GMP + H2O <=> Guanosine + Orthophosphate (R01227, EC 3.1.3.5). Catalysed by 5'/3'-nucleotidase: surE; 5'-nucleotidase / UDP-sugar diphosphatase: RBU61_15395, RBU61_16270.
(2) Guanosine <=> Guanine. Guanosine + Orthophosphate <=> Guanine + alpha-D-Ribose 1-phosphate (R02147, EC 2.4.2.1, 2.4.2.15). Catalysed by purine-nucleoside phosphorylase: RBU61_07365; purine-nucleoside/S-methyl-5'-thioadenosine phosphorylase / adenosine deaminase: pgeF; guanosine phosphorylase: RBU61_10015.
(3) Guanine => Xanthine. Guanine + H2O <=> Xanthine + Ammonia (R01676, EC 3.5.4.3). Catalysed by guanine deaminase: guaD (RBU61_01280).
(4) Xanthine => Urate. Reaction R02103 or R02107. No gene is listed for this step.

Reaction sequence 7 (genes listed for only part of it):
(1) IMP => N6-(1,2-Dicarboxyethyl)-AMP. Reaction R01135. No gene is listed for this step.
(2) N6-(1,2-Dicarboxyethyl)-AMP => AMP. Reaction R01083. No gene is listed for this step.
(3) AMP <=> ADP. ATP + AMP <=> 2 ADP (R00127, EC 2.7.4.3). Catalysed by adenylate kinase: RBU61_02685.
(4) ADP <=> ATP. ATP + NDP <=> ADP + Nucleoside triphosphate (R00331, EC 2.7.4.6). Catalysed by nucleoside-diphosphate kinase: ndk.

Further reactions:
Adenine <=> AMP. AMP + Diphosphate <=> Adenine + 5-Phospho-alpha-D-ribose 1-diphosphate (R00190, EC 2.4.2.7). Catalysed by adenine phosphoribosyltransferase: RBU61_11455.
Adenine => Hypoxanthine. Adenine + H2O <=> Hypoxanthine + Ammonia (R01244, EC 3.5.4.2). Catalysed by adenine deaminase: RBU61_01095, ade (RBU61_01410), ade (RBU61_17745).
Hypoxanthine => IMP. IMP + Diphosphate <=> Hypoxanthine + 5-Phospho-alpha-D-ribose 1-diphosphate (R01132, EC 2.4.2.8). Catalysed by hypoxanthine phosphoribosyltransferase: hpt (RBU61_01765), hpt (RBU61_12205).
dGTP => Deoxyguanosine. dGTP + H2O <=> Deoxyguanosine + Triphosphate (R01856, EC 3.1.5.1). Catalysed by dGTPase: RBU61_11040.
dGMP => Deoxyguanosine. dGMP + H2O <=> Deoxyguanosine + Orthophosphate (R01968, EC 3.1.3.5). Catalysed by 5'/3'-nucleotidase: surE; 5'-nucleotidase / UDP-sugar diphosphatase: RBU61_15395, RBU61_16270.
Deoxyguanosine <=> Guanine. Deoxyguanosine + Orthophosphate <=> Guanine + 2-Deoxy-D-ribose 1-phosphate (R01969, EC 2.4.2.1). Catalysed by purine-nucleoside phosphorylase: RBU61_07365.
Guanine => GMP. GMP + Diphosphate <=> Guanine + 5-Phospho-alpha-D-ribose 1-diphosphate (R01229, EC 2.4.2.22, 2.4.2.8). Catalysed by hypoxanthine phosphoribosyltransferase: hpt; xanthine phosphoribosyltransferase: RBU61_01590.
dGMP <=> dGDP. ATP + dGMP <=> ADP + dGDP (R02090, EC 2.7.4.8). Catalysed by guanylate kinase: gmk.
Uracil => UMP. UMP + Diphosphate <=> Uracil + 5-Phospho-alpha-D-ribose 1-diphosphate (R00966, EC 2.4.2.9). Catalysed by uracil phosphoribosyltransferase: upp (RBU61_15145); pyrimidine operon attenuation protein / uracil phosphoribosyltransferase: pyrR (RBU61_08795).
UMP => Uridine. UMP + H2O <=> Uridine + Orthophosphate (R00963, EC 3.1.3.5). Catalysed by 5'/3'-nucleotidase: surE; 5'-nucleotidase / UDP-sugar diphosphatase: RBU61_15395, RBU61_16270.
Uridine => UMP. ATP + Uridine <=> ADP + UMP (R00964, EC 2.7.1.48). Catalysed by uridine kinase: RBU61_09585, udk (RBU61_09830), RBU61_12715.
Uridine => UMP. GTP + Uridine <=> GDP + UMP (R00968, EC 2.7.1.48). Catalysed by uridine kinase: RBU61_09585, udk, RBU61_12715.
Uridine => Uracil. Uridine + H2O <=> Uracil + D-Ribose (R01080, EC 3.2.2.3, 3.2.2.8). Catalysed by pyrimidine-specific ribonucleoside hydrolase: RBU61_17010.
Uridine <=> Uracil. Uridine + Orthophosphate <=> Uracil + alpha-D-Ribose 1-phosphate (R01876, EC 2.4.2.2, 2.4.2.3). Catalysed by pyrimidine-nucleoside phosphorylase: RBU61_07370; uridine phosphorylase: RBU61_01625.
CMP => Cytidine. CMP + H2O <=> Cytidine + Orthophosphate (R00511, EC 3.1.3.5). Catalysed by 5'/3'-nucleotidase: surE; 5'-nucleotidase / UDP-sugar diphosphatase: RBU61_15395, RBU61_16270.
Cytidine => CMP. ATP + Cytidine <=> ADP + CMP (R00513, EC 2.7.1.48). Catalysed by uridine kinase: RBU61_09585, udk, RBU61_12715.
CMP <=> CDP. ATP + CMP <=> ADP + CDP (R00512, EC 2.7.4.25). Catalysed by CMP/dCMP kinase: cmk (RBU61_07470).
Cytidine => CMP. GTP + Cytidine <=> GDP + CMP (R00517, EC 2.7.1.48). Catalysed by uridine kinase: RBU61_09585, udk, RBU61_12715.
Cytidine => Uridine. Cytidine + H2O <=> Uridine + Ammonia (R01878, EC 3.5.4.5). Catalysed by cytidine deaminase: RBU61_06005, RBU61_11075.
Cytidine => Cytosine. Cytidine + H2O <=> Cytosine + D-Ribose (R02137, EC 3.2.2.8). Catalysed by pyrimidine-specific ribonucleoside hydrolase: RBU61_17010.
Cytidine <=> Cytosine. Cytidine + Orthophosphate <=> Cytosine + alpha-D-Ribose 1-phosphate (R02296, EC 2.4.2.2). Catalysed by pyrimidine-nucleoside phosphorylase: RBU61_07370.
dCMP => dUMP. dCMP + H2O <=> dUMP + Ammonia (R01663, EC 3.5.4.12). Catalysed by dCMP deaminase: RBU61_01240.
dUMP => dUDP. ATP + dUMP <=> ADP + dUDP (R02098, EC 2.7.4.9). Catalysed by dTMP kinase: tmk.
dUMP => Deoxyuridine. dUMP + H2O <=> Deoxyuridine + Orthophosphate (R02102, EC 3.1.3.5). Catalysed by 5'/3'-nucleotidase: surE; 5'-nucleotidase / UDP-sugar diphosphatase: RBU61_15395, RBU61_16270.
Deoxyuridine => dUMP. ATP + Deoxyuridine <=> ADP + dUMP (R02099, EC 2.7.1.21). Catalysed by thymidine kinase: RBU61_03520.
dCMP => Deoxycytidine. dCMP + H2O <=> Deoxycytidine + Orthophosphate (R01664, EC 3.1.3.5). Catalysed by 5'/3'-nucleotidase: surE; 5'-nucleotidase / UDP-sugar diphosphatase: RBU61_15395, RBU61_16270.
dCMP <=> dCDP. ATP + dCMP <=> ADP + dCDP (R01665, EC 2.7.4.25). Catalysed by CMP/dCMP kinase: cmk.
Deoxycytidine => Deoxyuridine. Deoxycytidine + H2O <=> Deoxyuridine + Ammonia (R02485, EC 3.5.4.5). Catalysed by cytidine deaminase: RBU61_06005, RBU61_11075.
dTMP => Thymidine. dTMP + H2O <=> Thymidine + Orthophosphate (R01569, EC 3.1.3.5). Catalysed by 5'/3'-nucleotidase: surE; 5'-nucleotidase / UDP-sugar diphosphatase: RBU61_15395, RBU61_16270.
Thymidine => dTMP. ATP + Thymidine <=> ADP + dTMP (R01567, EC 2.7.1.21). Catalysed by thymidine kinase: RBU61_03520.
Thymidine <=> Thymine. Thymidine + Orthophosphate <=> Thymine + 2-Deoxy-D-ribose 1-phosphate (R01570, EC 2.4.2.2). Catalysed by pyrimidine-nucleoside phosphorylase: RBU61_07370.
dTTP => dTMP. dTTP + H2O <=> dTMP + Diphosphate (R11323, EC 3.6.1.-). Catalysed by nucleoside triphosphate pyrophosphatase: RBU61_11410.
Adenosine <=> Adenine. Adenosine + Orthophosphate <=> Adenine + alpha-D-Ribose 1-phosphate (R01561, EC 2.4.2.1). Catalysed by purine-nucleoside phosphorylase: RBU61_07365; purine-nucleoside/S-methyl-5'-thioadenosine phosphorylase / adenosine deaminase: pgeF.
Xanthine => Xanthosine 5'-phosphate. Xanthosine 5'-phosphate + Diphosphate <=> Xanthine + 5-Phospho-alpha-D-ribose 1-diphosphate (R02142, EC 2.4.2.22, 2.4.2.8). Catalysed by hypoxanthine phosphoribosyltransferase: hpt; xanthine phosphoribosyltransferase: RBU61_01590.
Xanthosine 5'-phosphate => Xanthosine. Xanthosine 5'-phosphate + H2O <=> Xanthosine + Orthophosphate (R02719, EC 3.1.3.5). Catalysed by 5'/3'-nucleotidase: surE; 5'-nucleotidase / UDP-sugar diphosphatase: RBU61_15395, RBU61_16270.
Xanthosine <=> Xanthine. Xanthosine + Orthophosphate <=> Xanthine + alpha-D-Ribose 1-phosphate (R02297, EC 2.4.2.1). Catalysed by purine-nucleoside phosphorylase: RBU61_07365.
ATP => dATP. ATP + Formate <=> dATP + CO2 + H2O (R11634, EC 1.1.98.6). Catalysed by ribonucleoside-triphosphate reductase (formate): RBU61_07280.
GTP => dGTP. GTP + Formate <=> dGTP + CO2 + H2O (R11633, EC 1.1.98.6). Catalysed by ribonucleoside-triphosphate reductase (formate): RBU61_07280.
UTP => UMP. UTP + H2O <=> UMP + Diphosphate (R00662, EC 3.6.1.-). Catalysed by nucleoside triphosphate pyrophosphatase: RBU61_11410.
UTP => dUTP. UTP + Formate <=> dUTP + CO2 + H2O (R11635, EC 1.1.98.6). Catalysed by ribonucleoside-triphosphate reductase (formate): RBU61_07280.
CTP => CMP. CTP + H2O <=> CMP + Diphosphate (R00515, EC 3.6.1.-). Catalysed by nucleoside triphosphate pyrophosphatase: RBU61_11410.
CTP => dCTP. CTP + Formate <=> dCTP + CO2 + H2O (R11636, EC 1.1.98.6). Catalysed by ribonucleoside-triphosphate reductase (formate): RBU61_07280.
XTP => Xanthosine 5'-phosphate. XTP + H2O <=> Xanthosine 5'-phosphate + Diphosphate (R02720, EC 3.6.1.66). Catalysed by XTP/dITP diphosphohydrolase: RBU61_13100.
dIDP <=> dITP. ATP + dIDP <=> ADP + dITP (R03530, EC 2.7.4.6). Catalysed by nucleoside-diphosphate kinase: ndk.
dITP => 2'-Deoxyinosine 5'-phosphate. dITP + H2O <=> 2'-Deoxyinosine 5'-phosphate + Diphosphate (R03531, EC 3.6.1.66). Catalysed by XTP/dITP diphosphohydrolase: RBU61_13100.
2'-Deoxyinosine 5'-phosphate => Deoxyinosine. 2'-Deoxyinosine 5'-phosphate + H2O <=> Deoxyinosine + Orthophosphate (R12958, EC 3.1.3.5). Catalysed by 5'/3'-nucleotidase: surE; 5'-nucleotidase / UDP-sugar diphosphatase: RBU61_15395, RBU61_16270.
Deoxyinosine <=> Hypoxanthine. Deoxyinosine + Orthophosphate <=> Hypoxanthine + 2-Deoxy-D-ribose 1-phosphate (R02748, EC 2.4.2.1). Catalysed by purine-nucleoside phosphorylase: RBU61_07365.
IDP <=> ITP. ATP + IDP <=> ADP + ITP (R00722, EC 2.7.4.6). Catalysed by nucleoside-diphosphate kinase: ndk.
dAMP <=> dADP. ATP + dAMP <=> ADP + dADP (R01547, EC 2.7.4.3). Catalysed by adenylate kinase: RBU61_02685.
dAMP => Deoxyadenosine. dAMP + H2O <=> Deoxyadenosine + Orthophosphate (R02088, EC 3.1.3.5). Catalysed by 5'/3'-nucleotidase: surE; 5'-nucleotidase / UDP-sugar diphosphatase: RBU61_15395, RBU61_16270.
Deoxyadenosine <=> Adenine. Deoxyadenosine + Orthophosphate <=> Adenine + 2-Deoxy-D-ribose 1-phosphate (R02557, EC 2.4.2.1). Catalysed by purine-nucleoside phosphorylase: RBU61_07365.

Name of this pathway: Nucleotide metabolism - Tissierella sp. MB52-C2
KEGG pathway tiz01232
Class: Pathway map

Modules complete in this genome:
Pyrimidine ribonucleotide biosynthesis, UMP => UDP/UTP,CDP/CTP (M00052)
